One subsystem of EMBL GEMs Pseudoflavonifractor capillosus ATCC 29799, a genome-scale metabolic model of Pseudoflavonifractor capillosus ATCC 29799: 3 reactions and 1 gene.
The model file names no subsystems; reactions are grouped by the subsystem or pathway that their identifiers have in BiGG, VMH, KEGG or MetaCyc, so a group may be only a fragment of its pathway.

1. Fatty acid  CoA ligase  hexadecanoate, EC 6.2.1.3
   ATP + CoA + Hexadecanoate (n-C16:0) => AMP + Palmitoyl-CoA (n-C16:0CoA) + Diphosphate  (cytosol)
   Genes: WP_006575223.1

2. Fatty acid  CoA ligase  hexadecenoate
   ATP + CoA + Hexadecenoate (n-C16:1) => AMP + Hexadecenoyl-CoA (n-C16:1CoA) + Diphosphate  (cytosol)
   Genes: WP_006575223.1

3. Fatty acid  CoA ligase  octadecenoate
   ATP + CoA + Octadecenoate (n-C18:1) => AMP + Octadecenoyl-CoA (n-C18:1CoA) + Diphosphate  (cytosol)
   Genes: WP_006575223.1

Subsystem: Fatty acid activation